One subsystem of YL27 (AGStecher/OMM12-Resource), a genome-scale metabolic model of an organism or community that the file does not name: 5 reactions and 1 gene.

- H2O + GTP → 2 H+ + Formate + 7,8-Dihydroneopterin 3'-triphosphate in the cytosol. GTP 7,8-8,9-dihydrolase (EC 3.5.4.16), encoded by QQR09500_1.
- H2O + Formamidopyrimidine nucleoside triphosphate ⇌ H+ + Formate + 2,5-Diaminopyrimidine nucleoside triphosphate in the cytosol. formamidopyrimidine nucleoside triphosphate amidohydrolase (EC 3.5.4.16), encoded by QQR09500_1.
- 2,5-Diaminopyrimidine nucleoside triphosphate ⇌ 2,5-Diamino-6-(5'-triphosphoryl-3',4'-trihydroxy-2'-oxopentyl)- amino-4-oxopyrimidine in the cytosol. 2,5-Diaminopyrimidine nucleoside triphosphate mutase (EC 3.5.4.16), encoded by QQR09500_1.
- 2,5-Diamino-6-(5'-triphosphoryl-3',4'-trihydroxy-2'-oxopentyl)- amino-4-oxopyrimidine → H2O + 7,8-Dihydroneopterin 3'-triphosphate in the cytosol. 2-Amino-4-hydroxy-6-(erythro-1,2,3-trihydroxypropyl) dihydropteridine triphosphate hydrolase (EC 3.5.4.16), encoded by QQR09500_1.
- H2O + GTP → H+ + Formamidopyrimidine nucleoside triphosphate in the cytosol. GTP 8,9-hydrolase (EC 3.5.4.16), encoded by QQR09500_1.

Subsystem: 6-hydroxymethyl-dihydropterin diphosphate biosynthesis IV (Plasmodium)